Reactions with no subsystem in [Ruminococcus] torques (metagenomic species pangenome msp_0126) (part 1 of 3)
Subsystem of Gut microbiome atlas model msp_0126, a genome-scale metabolic model of [Ruminococcus] torques (metagenomic species pangenome msp_0126). It holds 472 reactions.

1. Raffinose:raffinose alpha-D-galactosyltransferase, EC 2.4.1.166
   2 Melitose ⇌ Sucrose + 1F-alpha-D-Galactosylraffinose  (cytosol)

2. CoA:NAD+ oxidoreductase, EC 1.8.1.14
   NADH + H+ + CoA-disulfide → NAD + 2 CoA  (cytosol)

3. Triphosphate phosphohydrolase, EC 3.6.1.25, 3.6.1.1
   Phosphate + PPi → H2O + Triphosphate  (cytosol)

4. ATP:polyphosphate phosphotransferase, EC 2.7.4.1
   ADP + H+ + Triphosphate → ATP + PPi  (cytosol)

5. adenylate kinase (Inorganic triphosphate), EC 2.7.4.3
   AMP + H+ + Triphosphate ⇌ ADP + PPi  (cytosol)

6. Adenosine 3',5'-bisphosphate 3'(2')-phosphohydrolase, EC 3.1.3.7
   H2O + Adenosine 3-5-bisphosphate → Phosphate + AMP + H+  (cytosol)

7. S-Adenosyl-L-homocysteine aminohydrolase, EC 3.5.4.28
   NH3 + S-Inosyl-L-homocysteine → H2O + S-Adenosyl-homocysteine + H+  (cytosol)

8. S-Adenosyl-L-methionine:uroporphyrin-III C-methyltransferase, EC 2.1.1.107
   2 S-Adenosyl-L-methionine + 2 H+ + Uroporphyrin III ⇌ 2 S-Adenosyl-homocysteine + Sirohydrochlorin  (cytosol)

9. S-adenosyl-L-methionine:cobalt-factor-II C20-methyltransferase, EC 2.1.1.151
   S-Adenosyl-L-methionine + Cobalt-precorrin 2 ⇌ S-Adenosyl-homocysteine + H+ + Cobalt-precorrin 3  (cytosol)

10. precorrin-6Y C5,15-methyltransferase (decarboxylating), EC 2.1.1.132
   2 S-Adenosyl-L-methionine + Cobalt-precorrin 6B ⇌ CO2 + 2 S-Adenosyl-homocysteine + H+ + Cobalt-precorrin 8  (cytosol)

11. uroporphyrinogen methyltransferase, EC 2.1.1.107
   2 S-Adenosyl-L-methionine + UroporphyrinogenIII ⇌ 2 S-Adenosyl-homocysteine + 4 H+ + Sirohydrochlorin  (cytosol)

12. sirohydrochlorin ferrochelatase
   Fe2+ + Sirohydrochlorin ⇌ 2 H+ + Siroheme  (cytosol)

13. Biomass_Bacteria
   54.613 H2O + 59.98 ATP + 0.001787 NAD + 4.5e-05 NADH + 0.000335 NADPH + 0.000112 NADP + 0.000168 CoA + 0.01128 NH3 + 0.000223 FAD + 0.000223 Pyridoxal phosphate + 0.000223 S-Adenosyl-L-methionine + 0.000279 Acetyl-CoA + 0.2557 L-Glutamate + 0.000223 Heme + 0.003008 Mn2+ + 0.5953 Glycine + 0.003008 Zn2+ + 0.4991 L-Alanine + 0.2091 GTP + 0.3334 L-Lysine + 0.2342 L-Aspartate + 0.000223 GSH + 0.00376 Sulfate + 0.2874 L-Arginine + 0.1298 CTP + 0.2557 L-Glutamine + 0.2097 L-Serine + 0.000223 TPP + 0.003008 Cu2+ + 0.1493 L-Methionine + 0.1401 UTP + 0.004512 Ca2+ + 0.05523 L-Tryptophan + 0.18 L-Phenylalanine + 0.134 L-Tyrosine + 3.1e-05 Malonyl-CoA + 9.8e-05 Succinyl-CoA + 0.08899 L-Cysteine + 0.000223 Tetrahydrofolate + 0.004512 Cl- + 0.4378 L-Leucine + 0.02481 dATP + 0.03327 Putrescine + 0.0921 L-Histidine + 0.000223 5-10-Methylenetetrahydrofolate + 0.2148 L-Proline + 0.2342 L-Asparagine + 0.003008 Co2+ + 0.4119 L-Valine + 0.2465 L-Threonine + 0.000223 10-Formyltetrahydrofolate + 0.000223 Chorismate + 0.000223 Riboflavin + 0.02561 dGTP + 0.007519 Mg + 0.006744 Spermidine + 0.2823 L-Isoleucine + 0.000223 5-Methyltetrahydrofolate + 0.02561 dCTP + 0.02481 TTP + 0.000223 Siroheme + 5.5e-05 Bactoprenyl diphosphate + 0.006767 Fe2+ + 0.006767 fe3 + 0.001345 two linked disacharide tripeptide murein units (uncrosslinked, middle of chain) + 0.000605 two disacharide linked murein units, tripeptide crosslinked tetrapeptide (A2pm->D-ala) (middle of chain) + 0.005381 two linked disacharide tetrapeptide murein units (uncrosslinked, middle of chain) + 0.005448 two disacharide linked murein units, tetrapeptide corsslinked tetrapeptide (A2pm->D-ala) (middle of chain) + 0.000673 three disacharide linked murein units (tetrapeptide crosslinked tetrapeptide (A2pm->D-ala) & tetrapeptide corsslinked tetrapeptide (A2pm->D-ala)) (middle of chain) → 59.81 ADP + 58.8062 Phosphate + 0.7498 PPi + 59.81 H+ + Biomass  (cytosol)

14. 2,3-Diaminopropionate ammonia-lyase, EC 4.3.1.15
   H2O + H+ + 2,3-Diaminopropionate → 2 NH3 + Pyruvate  (cytosol)

15. Cystathionine L-homocysteine-lyase (deaminating), EC 4.4.1.8
   H2O + Cystathionine ⇌ NH3 + Pyruvate + Homocysteine  (cytosol)

16. pyruvate:[dihydrolipoyllysine-residue, EC 1.2.4.1
   Pyruvate + H+ + Lipoamide → CO2 + S-Acetyldihydrolipoamide  (cytosol)

17. 2-Acetolactate pyruvate-lyase (carboxylating), EC 2.2.1.6
   TPP + ALCTT ⇌ Pyruvate + 2-Hydroxyethyl-ThPP  (cytosol)

18. (2S)-2-{[1-(R)-carboxyethyl]amino}pentanoate dehydrogenase (NAD+,, EC 1.5.1.28
   NADH + Pyruvate + H+ + L-Norvaline → H2O + NAD + (2S)-2-{[1-(R)-Carboxyethyl]amino}pentanoate  (cytosol)

19. rxn05938, EC 1.2.7.1
   CoA + Pyruvate + Oxidizedferredoxin → CO2 + Acetyl-CoA + H+ + Reducedferredoxin  (cytosol)

20. Acetyl-CoA:citrate CoA-transferase, EC 2.8.3.10
   Acetyl-CoA + Citrate ⇌ Acetate + (3S)-Citryl-CoA  (cytosol)

21. (E)-Glutaconate CoA-transferase, EC 2.8.3.12
   Acetyl-CoA + Glutaconic acid ⇌ Acetate + Glutaconyl-1-CoA  (cytosol)

22. Acetate:citrate-(pro-3S)-lyase(thiol-form) ligase (AMP-forming), EC 6.2.1.22
   ATP + Acetate + H+ + Citrate (pro-3S)-lyase (thiol form) ⇌ PPi + AMP + Citrate (pro-3S)-lyase (acetyl form)  (cytosol)

23. Acetyl-CoA:maltose O-acetyltransferase, EC 2.3.1.79
   Acetyl-CoA + Maltose → CoA + Acetyl-maltose  (cytosol)

24. dTDP-4-acetamido-4,6-dideoxy-D-glucose:2-oxoglutarate, EC 2.6.1.33
   CoA + 2-Oxoglutarate + H+ + dTDP-4-acetamido-4,6-dideoxy-D-glucose ⇌ Acetyl-CoA + L-Glutamate + dTDP-4-oxo-6-deoxy-D-glucose  (cytosol)

25. Acetyl-CoA:chloramphenicol O3-acetyltransferase, EC 2.3.1.28
   Acetyl-CoA + Chloramphenicol → CoA + Chloramphenicol 3-acetate  (cytosol)

26. Acetyl-CoA:N-hydroxyarylamine O-acetyltransferase, EC 2.3.1.118
   Acetyl-CoA + N-Hydroxyarylamine → CoA + N-Acetoxyarylamine  (cytosol)

27. Acyl-CoA:beta-D-galactoside 6-acetyltransferase, EC 2.3.1.18
   Acetyl-CoA + beta-D-Galactoside → CoA + 6-Acetyl-beta-D-galactoside  (cytosol)

28. Acetyl-CoA:2-deoxystreptamine-antibiotic N3'-acetyltransferase, EC 2.3.1.81
   Acetyl-CoA + 2-Deoxystreptamine antibiotic → CoA + N3'-Acetyl-2-deoxystreptamine antibiotic  (cytosol)

29. Acetyl-CoA:carbon-dioxide ligase (ADP-forming), EC 6.4.1.2
   Acetyl-CoA + Carboxybiotin-carboxyl-carrier protein → Malonyl-CoA + Holo-[carboxylase]  (cytosol)

30. biotin-carboxyl-carrier-protein:carbon-dioxide ligase (ADP-forming), EC 6.3.4.14
   ATP + H2CO3 + Holo-[carboxylase] ⇌ ADP + Phosphate + H+ + Carboxybiotin-carboxyl-carrier protein  (cytosol)

31. acetyl-CoA:anthranilate acetyltransferase, EC 2.3.1.118
   Acetyl-CoA + Anthranilate → CoA + N-Acetylanthranilate  (cytosol)

32. D-glucose O-acetyltransferase, EC 2.3.1.79
   Acetyl-CoA + D-Glucose → CoA + 6-Acetyl-D-glucose  (cytosol)

33. alpha-ketoglutarate:CoA ligase, EC 4.1.3.-
   Acetyl-CoA + 2-Oxoglutarate → CoA + H+ + trans-homoaconitate  (cytosol)

34. Acetyl-CoA:N-hydroxyarylamine O-acetyltransferase, EC 2.3.1.118
   Acetyl-CoA + N-Hydroxyarylamine → CoA + N-(Acetyloxy)benzenamine  (cytosol)

35. acetyl-CoA:phosphinothricin N-acetyltransferase, EC 2.3.1.183
   Acetyl-CoA + Phosphinothricin ⇌ CoA + N-Acetylphinothricin  (cytosol)

36. 10-Formyltetrahydrofolate:L-glutamate ligase (ADP-forming), EC 6.3.2.12, 6.3.2.17
   ATP + L-Glutamate + 10-Formyltetrahydrofolate → ADP + Phosphate + H+ + 10-Formyl-THF-L-glutamate  (cytosol)

37. 10-Formyltetrahydrofolyl L-glutamate:L-glutamate gamma-ligase, EC 6.3.2.17
   ATP + L-Glutamate + 10-Formyl-THF-L-glutamate → ADP + Phosphate + H+ + 10-Formyl-THF-polyglutamate  (cytosol)

38. Aromatic-amino-acid:2-oxoglutarate aminotransferase, EC 2.6.1.57
   L-Glutamate + Aromatic oxo acid → 2-Oxoglutarate + 3 H+ + Aromatic amino acid  (cytosol)

39. 4-Hydroxy-L-glutamate:2-oxoglutarate aminotransferase, EC 2.6.1.23, 2.6.1.1
   2-Oxoglutarate + 4-Hydroxy-L-glutamate ⇌ L-Glutamate + 4-Hydroxy-2-oxoglutarate  (cytosol)

40. L-Glutamate:ferredoxin oxidoreductase (transaminating), EC 1.4.7.1
   2 L-Glutamate + Oxidizedferredoxin ⇌ 2-Oxoglutarate + L-Glutamine + 2 H+ + Reducedferredoxin  (cytosol)

41. Oxalosuccinate:NADP+ oxidoreductase (decarboxylating), EC 1.1.1.42
   NADPH + CO2 + 2-Oxoglutarate → NADP + 2 H+ + Oxalosuccinate  (cytosol)

42. 2-oxoglutarate synthase (rev), EC 1.2.7.3
   CO2 + H+ + Succinyl-CoA + Reducedferredoxin ⇌ CoA + 2-Oxoglutarate + Oxidizedferredoxin  (cytosol)

43. rxn11732, EC 1.1.1.95
   NADH + 2-Oxoglutarate + H+ → NAD + 2-Hydroxyglutarate  (cytosol)

44. Reduced ferredoxin:H+ oxidoreductase, EC 1.12.7.2
   2 Oxidizedferredoxin + H2 → 2 H+ + 2 Reducedferredoxin  (cytosol)

45. Ferredoxin:NADP+ oxidoreductase, EC 1.18.1.2
   NADP + H+ + Reducedferredoxin ⇌ NADPH + Oxidizedferredoxin  (cytosol)

46. 2-oxobutanoate:ferredoxin 2-oxidoreductase (CoA-propionylating), EC 1.2.7.1, 1.2.7.2
   CoA + 2-Oxobutyrate + Oxidizedferredoxin ⇌ CO2 + H+ + Propionyl-CoA + Reducedferredoxin  (cytosol)

47. 3-(indol-3-yl)pyruvate:ferredoxin oxidoreductase, EC 1.2.7.8
   CO2 + H+ + S-2-(Indol-3-yl)acetyl-CoA + Reducedferredoxin → CoA + Indolepyruvate + Oxidizedferredoxin  (cytosol)

48. Phosphoenolpyruvate:protein-L-histidine N-pros-phosphotransferase, EC 2.7.3.9
   Pyruvate + H+ + Protein N-pros-phosphohistidine → Phosphoenolpyruvate + Protein histidine  (cytosol)

49. CTP:pyruvate O2-phosphotransferase, EC 2.7.1.40
   Phosphoenolpyruvate + CDP → Pyruvate + CTP  (cytosol)

50. PDH2, EC 1.2.7.1
   CoA + Pyruvate + FMN + H+ → CO2 + Acetyl-CoA + FMNH2  (cytosol)

51. TMDSf, EC 2.1.1.45
   5-10-Methylenetetrahydrofolate + dUMP + FMNH2 ⇌ FMN + Tetrahydrofolate + dTMP  (cytosol)

52. 5,6,7,8-Tetrahydrofolate:NAD+ oxidoreductase, EC 1.5.1.3
   NAD + Tetrahydrofolate → NADH + 3 H+ + Folate  (cytosol)

53. 5,6,7,8-Tetrahydrofolate:NADP+ oxidoreductase, EC 1.5.1.3
   NADP + Tetrahydrofolate → NADPH + 3 H+ + Folate  (cytosol)

54. rxn90004, EC 2.7.1.40
   Pyruvate + dCTP ⇌ Phosphoenolpyruvate + dCDP  (cytosol)

55. UTP:pyruvate O2-phosphotransferase, EC 2.7.1.40
   UDP + Phosphoenolpyruvate → Pyruvate + UTP  (cytosol)

56. rxn90005, EC 2.7.1.40
   Pyruvate + TTP ⇌ Phosphoenolpyruvate + dTDP  (cytosol)

57. ITP:pyruvate O2-phosphotransferase, EC 2.7.1.40
   Phosphoenolpyruvate + IDP → Pyruvate + ITP  (cytosol)

58. ITP:D-fructose-6-phosphate 1-phosphotransferase, EC 2.7.1.11
   ITP + D-fructose-6-phosphate → IDP + D-fructose-1,6-bisphosphate  (cytosol)

59. adentylate kinase (ITP), EC 2.7.4.3
   AMP + ITP ⇌ ADP + IDP  (cytosol)

60. ITP:Sedoheptulose 7-phosphate 1-phosphotransferase, EC 2.7.1.11
   ITP + Sedoheptulose7-phosphate → IDP + Sedoheptulose 1,7-bisphosphate  (cytosol)

61. UTP:D-fructose-6-phosphate 1-phosphotransferase, EC 2.7.1.11
   UTP + D-fructose-6-phosphate → UDP + D-fructose-1,6-bisphosphate  (cytosol)

62. UTP:Sedoheptulose 7-phosphate 1-phosphotransferase, EC 2.7.1.11
   UTP + Sedoheptulose7-phosphate → UDP + Sedoheptulose 1,7-bisphosphate  (cytosol)

63. UDP-N-acetylglucosamine diphosphorylase, EC 2.7.7.23
   UTP + N-Acetyl-D-glucosamine1-phosphate ⇌ PPi + UDP-N-acetyl-D-galactosamine  (cytosol)

64. UDP-N-acetyl-D-galactosamine:D-glucuronyl-N-acetyl-1,3-beta-D-, EC 2.4.1.175
   UDP-N-acetyl-D-galactosamine + D-Glucuronyl-N-acetyl-1,3-beta-D-galactosaminylproteoglycan ⇌ UDP + N-Acetyl-beta-D-galactosaminyl-1,4-beta-D-glucuronyl-N-acetyl-1,3- beta-D-galactosaminylproteoglycan  (cytosol)

65. UDP-N-acetyl-D-galactosamine pyrophosphohydrolase (periplasm), EC 3.6.1.45
   H2O + UDP-N-acetyl-D-galactosamine → UMP + N-Acetyl-D-galactosamine 1-phosphate  (cytosol)

66. UDPMurAc(oyl-L-Ala-D-gamma-Glu-L-Lys-D-Ala-D-Ala):undecaprenyl-, EC 2.7.8.13
   Undecaprenylphosphate + UDP-N-acetylmuramoyl-L-alanyl-D-glutamyl-L-lysyl-D-alanyl-D-alanine ⇌ UMP + N-acetylmuramoyl-L-alanyl-D-glutamyl-L-lysyl-D-alanyl-D-alanine-diphosphoundecaprenol  (cytosol)

67. UDP-N-acetylglucosamine-N-acetylmuramyl-(pentapeptide)pyrophosphoryl-undecaprenol N-acetylglucosamine transferase, EC 2.4.1.227
   UDP-N-acetylglucosamine + N-acetylmuramoyl-L-alanyl-D-glutamyl-L-lysyl-D-alanyl-D-alanine-diphosphoundecaprenol ⇌ UDP + Undecaprenyl-diphospho-N-acetylmuramoyl-(N-acetylglucosamine)-L-alanyl-D-glutamyl-L-lysyl-D-alanyl-D-alanine  (cytosol)

68. Undecaprenyl-diphospho-N-acetylmuramoyl-(N-acetylglucosamine)-, EC 6.3.1.2
   ATP + NH3 + Undecaprenyl-diphospho-N-acetylmuramoyl-(N-acetylglucosamine)-L-alanyl-D-glutamyl-L-lysyl-D-alanyl-D-alanine → ADP + Phosphate + H+ + Undecaprenyl-diphospho-N-acetylmuramoyl-(N-acetylglucosamine)-L-alanyl-D-glutaminyl-L-lysyl-D-alanyl-D-alanine  (cytosol)

69. N-acetyl-D-galactosamine 1-phosphatase (periplasm), EC 3.1.3.10
   H2O + N-Acetyl-D-galactosamine 1-phosphate → Phosphate + H+ + N-Acetyl-D-chondrosamine  (cytosol)

70. CTP:D-fructose-6-phosphate 1-phosphotransferase, EC 2.7.1.11
   CTP + D-fructose-6-phosphate → CDP + D-fructose-1,6-bisphosphate  (cytosol)

71. CTP:Sedoheptulose 7-phosphate 1-phosphotransferase, EC 2.7.1.11
   CTP + Sedoheptulose7-phosphate → CDP + Sedoheptulose 1,7-bisphosphate  (cytosol)

72. CTP:N-acylneuraminate cytidylyltransferase, EC 2.7.7.43
   CTP + N-Acylneuraminate → PPi + CMP-N-acylneuraminate  (cytosol)

73. CDP-diacylglycerol synthetase (n-C12:0), EC 2.7.7.41
   CTP + 1,2-didodecanoyl-sn-glycerol 3-phosphate ⇌ PPi + CDP-1,2-didodecanoylglycerol  (cytosol)

74. Phosphatidylglycerol synthase (n-C12:0), EC 2.7.8.5
   Glycerol-3-phosphate + CDP-1,2-didodecanoylglycerol ⇌ CMP + Phosphatidylglycerophosphate didodecanoyl  (cytosol)

75. CDP-diacylglycerol synthetase (n-C14:0), EC 2.7.7.41
   CTP + 1,2-ditetradecanoyl-sn-glycerol 3-phosphate ⇌ PPi + CDP-1,2-ditetradecanoylglycerol  (cytosol)

76. Phosphatidylglycerol synthase (n-C14:0), EC 2.7.8.5
   Glycerol-3-phosphate + CDP-1,2-ditetradecanoylglycerol ⇌ CMP + Phosphatidylglycerophosphate ditetradecanoyl  (cytosol)

77. CDP-diacylglycerol synthetase (n-C14:1), EC 2.7.7.41
   CTP + 1,2-ditetradec-7-enoyl-sn-glycerol 3-phosphate ⇌ PPi + CDP-1,2-ditetradec-7-enoylglycerol  (cytosol)

78. Phosphatidylglycerol synthase (n-C14:1), EC 2.7.8.5
   Glycerol-3-phosphate + CDP-1,2-ditetradec-7-enoylglycerol ⇌ CMP + Phosphatidylglycerophosphate ditetradec-7-enoyl  (cytosol)

79. CDP-diacylglycerol synthetase (n-C16:0), EC 2.7.7.41
   CTP + 1,2-dihexadecanoyl-sn-glycerol 3-phosphate ⇌ PPi + CDP-1,2-dihexadecanoylglycerol  (cytosol)

80. Phosphatidylglycerol synthase (n-C16:0), EC 2.7.8.5
   Glycerol-3-phosphate + CDP-1,2-dihexadecanoylglycerol → CMP + Phosphatidylglycerophosphate dihexadecanoyl  (cytosol)

81. CDP-diacylglycerol synthetase (n-C16:1), EC 2.7.7.41
   CTP + 1,2-dihexadec-9-enoyl-sn-glycerol 3-phosphate ⇌ PPi + CDP-1,2-dihexadec-9-enoylglycerol  (cytosol)

82. Phosphatidylglycerol synthase (n-C16:1), EC 2.7.8.5
   Glycerol-3-phosphate + CDP-1,2-dihexadec-9-enoylglycerol ⇌ CMP + Phosphatidylglycerophosphate dihexadec-9-enoyl  (cytosol)

83. CDP-diacylglycerol synthetase (n-C18:0), EC 2.7.7.41
   CTP + 1,2-dioctadecanoyl-sn-glycerol 3-phosphate ⇌ PPi + CDP-1,2-dioctadecanoylglycerol  (cytosol)

84. Phosphatidylglycerol synthase (n-C18:0), EC 2.7.8.5
   Glycerol-3-phosphate + CDP-1,2-dioctadecanoylglycerol ⇌ CMP + Phosphatidylglycerophosphate dioctadecanoyl  (cytosol)

85. CDP-diacylglycerol synthetase (n-C18:1), EC 2.7.7.41
   CTP + 1,2-dioctadec-11-enoyl-sn-glycerol 3-phosphate ⇌ PPi + CDP-1,2-dioctadec-11-enoylglycerol  (cytosol)

86. Phosphatidylglycerol synthase (n-C18:1), EC 2.7.8.5
   Glycerol-3-phosphate + CDP-1,2-dioctadec-11-enoylglycerol ⇌ CMP + Phosphatidylglycerophosphate dioctadec-11-enoyl  (cytosol)

87. ribonucleoside-triphosphate reductase (CTP) (flavodoxin)
   CTP + flavodoxin (reduced) ⇌ H2O + dCTP + flavodoxin (oxidized)  (cytosol)

88. flavodoxin reductase (NADPH), EC 1.18.1.2
   NADPH + H+ + flavodoxin (oxidized) ⇌ NADP + flavodoxin (reduced)  (cytosol)

89. ribonucleoside-triphosphate reductase (ATP) (flavodoxin)
   ATP + flavodoxin (reduced) ⇌ H2O + dATP + flavodoxin (oxidized)  (cytosol)

90. rxn90003, EC 2.7.2.3
   H+ + dATP + 3-Phosphoglycerate ⇌ dADP + 1,3-Bisphospho-D-glycerate  (cytosol)

91. 3-Phospho-D-glyceroyl phosphate phosphohydrolase, EC 3.6.1.7
   H2O + 1,3-Bisphospho-D-glycerate → Phosphate + 2 H+ + 3-Phosphoglycerate  (cytosol)

92. rxn90002, EC 2.7.2.3
   H+ + 3-Phosphoglycerate + dGTP ⇌ 1,3-Bisphospho-D-glycerate + dGDP  (cytosol)

93. mevalonate kinase (ctp), EC 2.7.1.36
   CTP + Mevalonic acid → CDP + 5-phosphomevalonate  (cytosol)

94. phosphopantothenate-cysteine ligase, EC 6.3.2.5
   CTP + L-Cysteine + 4-phosphopantothenate → Phosphate + H+ + CDP + (R)-4'-Phosphopantothenoyl-L-cysteine  (cytosol)

95. isoheptadecanoyl-phosphatidate cytidylyltransferase, EC 2.7.7.41
   CTP + 1,2-diisoheptadecanoyl-sn-glycerol 3-phosphate ⇌ PPi + CDP-1,2-diisoheptadecanoylglycerol  (cytosol)

96. isoheptadecanoyl-CDPdiacylglycerol:sn-glycerol-3-phosphate 3-phosphatidyltransferase, EC 2.7.8.5
   Glycerol-3-phosphate + CDP-1,2-diisoheptadecanoylglycerol → CMP + Diisoheptadecanoylphosphatidylglycerophosphate  (cytosol)

97. anteisoheptadecanoyl-phosphatidate cytidylyltransferase, EC 2.7.7.41
   CTP + 1,2-dianteisoheptadecanoyl-sn-glycerol 3-phosphate ⇌ PPi + CDP-1,2-dianteisoheptadecanoylglycerol  (cytosol)

98. anteisoheptadecanoyl-CDPdiacylglycerol:sn-glycerol-3-phosphate 3-phosphatidyltransferase, EC 2.7.8.5
   Glycerol-3-phosphate + CDP-1,2-dianteisoheptadecanoylglycerol → CMP + Dianteisoheptadecanoylphosphatidylglycerophosphate  (cytosol)

99. isotetradecanoyl-phosphatidate cytidylyltransferase, EC 2.7.7.41
   CTP + 1,2-diisotetradecanoyl-sn-glycerol 3-phosphate ⇌ PPi + CDP-1,2-diisotetradecanoylglycerol  (cytosol)

100. isotetradecanoyl-CDPdiacylglycerol:sn-glycerol-3-phosphate 3-phosphatidyltransferase, EC 2.7.8.5
   Glycerol-3-phosphate + CDP-1,2-diisotetradecanoylglycerol → CMP + Diisotetradecanoylphosphatidylglycerophosphate  (cytosol)

101. isopentadecanoyl-phosphatidate cytidylyltransferase, EC 2.7.7.41
   CTP + 1,2-diisopentadecanoyl-sn-glycerol 3-phosphate ⇌ PPi + CDP-1,2-diisopentadecanoylglycerol  (cytosol)

102. isopentadecanoyl-CDPdiacylglycerol:sn-glycerol-3-phosphate 3-phosphatidyltransferase, EC 2.7.8.5
   Glycerol-3-phosphate + CDP-1,2-diisopentadecanoylglycerol → CMP + Diisopentadecanoylphosphatidylglycerophosphate  (cytosol)

103. anteisopentadecanoyl-phosphatidate cytidylyltransferase, EC 2.7.7.41
   CTP + 1,2-dianteisopentadecanoyl-sn-glycerol 3-phosphate ⇌ PPi + CDP-1,2-dianteisopentadecanoylglycerol  (cytosol)

104. anteisopentadecanoyl-CDPdiacylglycerol:sn-glycerol-3-phosphate 3-phosphatidyltransferase, EC 2.7.8.5
   Glycerol-3-phosphate + CDP-1,2-dianteisopentadecanoylglycerol → CMP + Dianteisopentadecanoylphosphatidylglycerophosphate  (cytosol)

105. isohexadecanoyl-phosphatidate cytidylyltransferase, EC 2.7.7.41
   CTP + 1,2-diisohexadecanoyl-sn-glycerol 3-phosphate ⇌ PPi + CDP-1,2-diisohexadecanoylglycerol  (cytosol)

106. isohexadecanoyl-CDPdiacylglycerol:sn-glycerol-3-phosphate 3-phosphatidyltransferase, EC 2.7.8.5
   Glycerol-3-phosphate + CDP-1,2-diisohexadecanoylglycerol → CMP + Diisohexadecanoylphosphatidylglycerophosphate  (cytosol)

107. (S)-2-Aceto-2-hydroxybutanoate pyruvate-lyase (carboxylating), EC 2.2.1.6
   2-Oxobutyrate + 2-Hydroxyethyl-ThPP → TPP + 2-Aceto-2-hydroxybutanoate  (cytosol)

108. D-xylulose-5-phosphate:thiamin diphosphate, EC 2.2.1.1, 2.2.1.3
   TPP + D-Xylulose5-phosphate ⇌ Glyceraldehyde3-phosphate + 2-(1,2-Dihydroxyethyl)-TPP  (cytosol)

109. D-Sedoheptulose-7-phosphate:thiamin diphosphate, EC 2.2.1.1
   TPP + Sedoheptulose7-phosphate ⇌ ribose-5-phosphate + 2-(1,2-Dihydroxyethyl)-TPP  (cytosol)

110. thiamin diphosphatase, extracellular, EC 3.1.3.2
   2 H2O + TPP → 2 Phosphate + 2 H+ + Thiamin  (cytosol)

111. Acetyl-CoA:glycine C-acetyltransferase, EC 2.3.1.29
   CoA + 2-Amino-acetoacetate → Acetyl-CoA + Glycine  (cytosol)

112. Glycodeoxycholate amidohydrolase, EC 3.5.1.24
   H2O + Glycodeoxycholate ⇌ Glycine + Deoxycholate  (cytosol)

113. glycine-cleavage complex (lipoamide), mitochondrial, EC 1.4.4.2
   Glycine + H+ + Lipoamide ⇌ CO2 + S-aminomethyldihydrolipoamide  (cytosol)

114. thiazole phosphate synthesis (xylulose 5-phosphate), yeast-specific
   Glycine + H+ + L-Cysteine + D-Xylulose5-phosphate + O-Acetyl-L-homoserine → 3 H2O + CO2 + NH3 + Pyruvate + Acetate + GABA + 4-Methyl-5--2-phosphoethyl-thiazole  (cytosol)

115. Taurodeoxycholate amidohydrolase, EC 3.5.1.24
   H2O + Taurodeoxycholate ⇌ Taurine + Deoxycholate  (cytosol)

116. S-Adenosyl-L-methionine:L-tryptophan 2-C-methyltransferase, EC 2.1.1.106
   S-Adenosyl-L-methionine + L-Tryptophan → S-Adenosyl-homocysteine + H+ + Abrine  (cytosol)

117. ATP:D-fructose 6-phosphotransferase, EC 2.7.1.1, 2.7.1.4
   ATP + D-Fructose → ADP + D-fructose-6-phosphate  (cytosol)

118. Pyrophosphate:D-fructose-6-phosphate 1-phosphotransferase, EC 2.7.1.90
   PPi + D-fructose-6-phosphate → Phosphate + H+ + D-fructose-1,6-bisphosphate  (cytosol)

119. D-Glucose-6-phosphate ketol-isomerase, EC 5.3.1.9
   D-glucose-6-phosphate ⇌ D-fructose-6-phosphate  (cytosol)

120. D-Mannose-6-phosphate ketol-isomerase, EC 5.3.1.8
   D-mannose-6-phosphate ⇌ D-fructose-6-phosphate  (cytosol)

121. trans-1,2-dihydrobenzene-1,2-diol:NADP+ oxidoreductase, EC 1.3.1.20
   NADP + trans-1,2-Dihydrobenzene-1,2-diol → NADPH + H+ + Catechol  (cytosol)

122. 6-Phospho-beta-D-glucosyl-(1,4)-D-gluxose glucohydrolase, EC 3.2.1.86
   H2O + cellobiose 6-phoshate → D-Glucose + D-glucose-6-phosphate  (cytosol)

123. Amylomaltase (maltohexaose), EC 2.4.1.25
   Maltose + Maltohexaose ⇌ D-Glucose + Maltoheptaose  (cytosol)

124. Glucokinase, EC 2.7.1.2
   ATP + D-Glucose → ADP + beta-D-Glucose 6-phosphate  (cytosol)

125. beta-glucosidase (methyl-alpha-D-glucoside), EC 3.2.1.21
   H2O + alpha-Methyl-D-glucoside ⇌ D-Glucose + Methanol  (cytosol)

126. beta-glucosidase, EC 3.2.1.21
   H2O + beta-Methylglucoside ⇌ D-Glucose + Methanol  (cytosol)

127. Protein-L-glutamate-O4-methyl-ester acylhydrolase, EC 3.1.1.61
   H2O + Protein glutamate methyl ester ⇌ H+ + Methanol + Protein glutamate  (cytosol)

128. S-Adenosyl-L-methionine:protein-L-glutamate O-methyltransferase, EC 2.1.1.80
   S-Adenosyl-L-methionine + Protein glutamate → S-Adenosyl-homocysteine + Protein glutamate methyl ester  (cytosol)

129. rxn11511, EC 3.5.-.-
   H2O + Fructoselysine 6-phosphate ⇌ L-Lysine + D-glucose-6-phosphate  (cytosol)

130. Lysyl-tRNA synthetase, EC 6.1.1.6
   ATP + L-Lysine + H+ + tRNA(Lys) → PPi + AMP + L-Lysine-tRNA (Lys)  (cytosol)

131. Glycerophosphodiester glycerophosphohydrolase, EC 3.1.4.46
   H2O + Glycerophosphodiester → Alcohol + Glycerol-3-phosphate  (cytosol)

132. thiol-containing-reductant:hydroperoxide oxidoreductase, EC 1.11.1.15
   H2O + Alcohol + R-S-S-R → 2 RSH + ROOH  (cytosol)

133. thiol-containing-reductant:hydroperoxide oxidoreductase, EC 1.11.1.15
   2 RSH + ROOH ⇌ H2O + ROH + R-S-S-R  (cytosol)

134. G3POA_BS, EC 2.3.1.15
   Glycerol-3-phosphate + 0.1 Palmitoyl-CoA + 0.03 strcoa + 0.03 Myristoyl-CoA + 0.07 fa11coa + 0.17 fa12coa + 0.01 fa1coa + 0.2 fa3coa + 0.34 fa4coa + 0.05 fa6coa ⇌ CoA + 0.01 1ag3p_BS  (cytosol)

135. glycerol-3-phosphate O-acyltransferase, EC 2.3.1.15
   Glycerol-3-phosphate + 0.1 Palmitoyl-CoA + 0.03 strcoa + 0.03 Myristoyl-CoA + 0.07 Iso-C17:0 CoA + 0.17 Anteiso-C17:0 CoA + 0.01 Iso-C14:0 CoA + 0.2 Iso-C15:0 CoA + 0.34 Anteiso-C15:0 CoA + 0.05 Iso-C16:0 CoA ⇌ CoA + 0.01 1ag3p_BS  (cytosol)

136. glycerol-3-phosphate acyltransferase (C12:0), EC 2.3.1.15
   Glycerol-3-phosphate + Dodecanoyl-ACP → ACP + 1-dodecanoyl-sn-glycerol 3-phosphate  (cytosol)

137. tetradecanoyl-ACP:[acyl-carrier-protein] transferase, EC 2.3.1.1
   CoA + Myristoyl-ACP ⇌ Myristoyl-CoA + ACP  (cytosol)

138. myristoyl-glycerol-3-phosphate O-acyltransferase, EC 2.3.1.15
   Glycerol-3-phosphate + Myristoyl-CoA → CoA + 1-tetradecanoyl-sn-glycerol 3-phosphate  (cytosol)

139. 1-tetradecanoyl-sn-glycerol 3-phosphate O-acyltransferase (n-C14:0), EC 2.3.1.51
   Myristoyl-ACP + 1-tetradecanoyl-sn-glycerol 3-phosphate → ACP + 1,2-ditetradecanoyl-sn-glycerol 3-phosphate  (cytosol)

140. 1-tetradec-7-enoyl-sn-glycerol 3-phosphate O-acyltransferase (n-C14:1), EC 2.3.1.51
   Tetradecenoyl-ACP + 1-tetradec-7-enoyl-sn-glycerol 3-phosphate ⇌ ACP + 1,2-ditetradec-7-enoyl-sn-glycerol 3-phosphate  (cytosol)

141. 1-octadec-7-enoyl-sn-glycerol 3-phosphate O-acyltransferase (n-C18:1), EC 2.3.1.51
   Octadecenoyl-ACP + 1-octadec-11-enoyl-sn-glycerol 3-phosphate ⇌ ACP + 1,2-dioctadec-11-enoyl-sn-glycerol 3-phosphate  (cytosol)

142. glycerol-3-phosphate acyltransferase (C14:1), EC 2.3.1.15
   Glycerol-3-phosphate + Tetradecenoyl-ACP ⇌ ACP + 1-tetradec-7-enoyl-sn-glycerol 3-phosphate  (cytosol)

143. glycerol-3-phosphate acyltransferase (C18:1), EC 2.3.1.15
   Glycerol-3-phosphate + Octadecenoyl-ACP ⇌ ACP + 1-octadec-11-enoyl-sn-glycerol 3-phosphate  (cytosol)

144. Lysophospholipase L1 (2-acylglycerophosphotidate, n-C18:1) (periplasm), EC 3.1.1.5
   H2O + 1-octadec-11-enoyl-sn-glycerol 3-phosphate → H+ + Glycerol-3-phosphate + octadecenoate  (cytosol)

145. glycerol-3-phosphate acyltransferase (C14:0), EC 2.3.1.15
   Glycerol-3-phosphate + Myristoyl-ACP → ACP + 1-tetradecanoyl-sn-glycerol 3-phosphate  (cytosol)

146. Lysophospholipase L1 (2-acylglycerophosphotidate, n-C14:0) (periplasm), EC 3.1.1.5
   H2O + 1-tetradecanoyl-sn-glycerol 3-phosphate → H+ + Glycerol-3-phosphate + Myristic acid  (cytosol)

147. glycerol-3-phosphate acyltransferase (C16:0), EC 2.3.1.15
   Glycerol-3-phosphate + Palmitoyl-ACP → ACP + 1-hexadecanoyl-sn-glycerol 3-phosphate  (cytosol)

148. 1-hexadecanoyl-sn-glycerol 3-phosphate O-acyltransferase (n-C16:0), EC 2.3.1.51
   Palmitoyl-ACP + 1-hexadecanoyl-sn-glycerol 3-phosphate → ACP + 1,2-dihexadecanoyl-sn-glycerol 3-phosphate  (cytosol)

149. Lysophospholipase L1 (2-acylglycerophosphotidate, n-C16:0) (periplasm), EC 3.1.1.5
   H2O + 1-hexadecanoyl-sn-glycerol 3-phosphate → H+ + Glycerol-3-phosphate + Palmitate  (cytosol)

150. glycerol-3-phosphate acyltransferase (C16:1), EC 2.3.1.15
   Glycerol-3-phosphate + Hexadecenoyl-ACP → ACP + 1-hexadec-9-enoyl-sn-glycerol 3-phosphate  (cytosol)

151. 1-hexadec-7-enoyl-sn-glycerol 3-phosphate O-acyltransferase (n-C16:1), EC 2.3.1.51
   Hexadecenoyl-ACP + 1-hexadec-9-enoyl-sn-glycerol 3-phosphate → ACP + 1,2-dihexadec-9-enoyl-sn-glycerol 3-phosphate  (cytosol)

152. Lysophospholipase L1 (2-acylglycerophosphotidate, n-C16:1) (periplasm), EC 3.1.1.5
   H2O + 1-hexadec-9-enoyl-sn-glycerol 3-phosphate → H+ + Glycerol-3-phosphate + hexadecenoate  (cytosol)

153. glycerol-3-phosphate acyltransferase (C18:0), EC 2.3.1.15
   Glycerol-3-phosphate + Octadecanoyl-ACP → ACP + 1-octadecanoyl-sn-glycerol 3-phosphate  (cytosol)

154. 1-octadecanoyl-sn-glycerol 3-phosphate O-acyltransferase (n-C18:0), EC 2.3.1.51
   Octadecanoyl-ACP + 1-octadecanoyl-sn-glycerol 3-phosphate → ACP + 1,2-dioctadecanoyl-sn-glycerol 3-phosphate  (cytosol)